Vitamin A Metabolism in Homo sapiens
Subsystem of recon (ImNotaGit/MTA), a genome-scale metabolic model of Homo sapiens. It holds 35 reactions and 15 genes.

- 13-cis-retinoate + UDP-D-glucuronate => 13-cis-retinoyl glucuronide + UDP in the endoplasmic reticulum. UDP-glucuronosyltransferase 1-10 precursor, microsomal (13-cis), encoded by (UGT1A8) or (UGT1A10).
- fatty acid 9-cis-retinol + H2O => R total 2 position + H+ + 9-cis-retinol in the extracellular space. retinyl ester hydrolase (9-cis), extracellular, no gene assigned.
- beta-Carotene + O2 => 2 Retinal in the cytosol. beta-Carotene dioxygenase (EC 1.13.11.63, 1.14.99.36), encoded by BCO1.
- NAD+ + Retinol <=> H+ + NADH + Retinal in the cytosol. retinol dehydrogenase (all-trans) (EC 1.1.1.1, 1.1.1.105), encoded by (RDH16) or (RDH5).
- NADP+ + Retinol <=> H+ + NADPH + Retinal in the cytosol. retinol dehydrogenase (all-trans,NADPH) (EC 1.1.1.-, 1.1.1.300), encoded by (RDH10) or (RDH13) or (RDH12) or (RDH11) or (SDR16C5) or (RDH14) or (RDH8).
- H2O + NAD+ + Retinal <=> 2 H+ + NADH + Retinoate in the cytosol. retinal dehydrogenase (EC 1.2.1.36), no gene assigned.
- O2 + 2 Retinoate => 2 4-oxo-retonoic acid in the cytosol. 4-oxo-retinoic acid formation (oxidation), no gene assigned.
- 4-oxo-retonoic acid <=> 13-cis-oxo-retinoic acid in the cytosol. 13-cis-4-oxo-retinoic acid isomerase, no gene assigned.
- Retinoate <=> 13-cis-retinoate in the cytosol. 13-cis-retinoic acid isomerase, encoded by (GSTM1) or (GSTM1).
- H2O + NAD+ + cis-13-retinal <=> 13-cis-retinoate + 2 H+ + NADH in the cytosol. retinal dehydrogenase, no gene assigned.
- H2O + NADP+ + cis-13-retinal <=> 13-cis-retinoate + 2 H+ + NADPH in the cytosol. retinal dehydrogenase (NADPH), no gene assigned.
- 2 13-cis-retinoate + O2 => 2 13-cis-oxo-retinoic acid in the cytosol. 13-cis-4-oxo-retinoic acid formation (oxidation), no gene assigned.
- H+ + NADPH + O2 + Retinoate => H2O + 4 hydroxy retinoic acid + NADP+ in the cytosol. retinoic acid hydroxylation (P450) (EC 1.14.14.1), no gene assigned.
- H2O + NADP+ + Retinal <=> 2 H+ + NADPH + Retinoate in the cytosol. retinal dehydrogenase (NADPH), no gene assigned.
- ATP + CoA + Retinoate => AMP + Diphosphate + retinoyl CoA in the cytosol. Retinoyl CoA formation, no gene assigned.
- Retinal <=> cis-9-retinal in the cytosol. retinal isomerase (9-cis), no gene assigned.
- NAD+ + 9-cis-retinol <=> H+ + NADH + cis-9-retinal in the cytosol. retinol dehydrogenase (9-cis,NADH) (EC 1.1.1.315), encoded by RDH5.
- NADP+ + 9-cis-retinol <=> H+ + NADPH + cis-9-retinal in the cytosol. retinol dehydrogenase (9-cis,NADPH) (EC 1.1.1.-), encoded by (SDR16C5) or (RDH13) or (RDH12) or (RDH11) or (RDH14) or (RDH8).
- Retinal <=> cis-11-retinal in the cytosol. retinal isomerase (11-cis) (EC 5.2.1.3), no gene assigned.
- NADP+ + cis-11-retinol <=> H+ + NADPH + cis-11-retinal in the cytosol. retinol dehydrogenase (11-cis,NADPH) (EC 1.1.1.-), encoded by (RDH13) or (RDH12) or (RDH11) or (RDH14) or (SDR16C5).
- NAD+ + cis-11-retinol <=> H+ + NADH + cis-11-retinal in the cytosol. retinol dehydrogenase (11-cis,NADH) (EC 1.1.1.315), encoded by RDH5.
- Retinoate + UDP-D-glucuronate => retinoyl glucuronide + UDP in the endoplasmic reticulum. UDP-glucuronosyltransferase 1-10 precursor, microsomal (EC 2.4.1.17), encoded by (UGT1A10) or (UGT1A8).
- H2O + fatty acid retinol => R total 2 position + H+ + Retinol in the extracellular space. retinyl ester hydrolase, extracellular, no gene assigned.
- fatty acid 11-cis-retinol + H2O => R total 2 position + H+ + cis-11-retinol in the extracellular space. retinyl ester hydrolase (11-cis), extracellular, no gene assigned.
- Phosphatidylcholine (homo sapiens) + 9-cis-retinol => fatty acid 9-cis-retinol + lysophosphatidylcholine (homo sapiens) in the cytosol. Lecithin retinol acyltransferase (9-cis), no gene assigned.
- fatty acid 9-cis-retinol + H2O => R total 2 position + H+ + 9-cis-retinol in the cytosol. retinyl ester hydrolase (9-cis), no gene assigned.
- Retinol <=> 9-cis-retinol in the cytosol. retinol isomerase (9-cis), no gene assigned.
- H2O + fatty acid retinol => R total 2 position + H+ + Retinol in the cytosol. retinyl ester hydrolase, encoded by PNPLA4.
- R total 2 coenzyme A + Retinol => CoA + fatty acid retinol in the cytosol. retinol acyltransferase, no gene assigned.
- Retinol <=> cis-11-retinol in the cytosol. retinol isomerase (11-cis) (EC 5.2.1.7), no gene assigned.
- Phosphatidylcholine (homo sapiens) + cis-11-retinol => fatty acid 11-cis-retinol + lysophosphatidylcholine (homo sapiens) in the cytosol. Lecithin retinol acyltransferase (11-cis), no gene assigned.
- fatty acid 11-cis-retinol + H2O => R total 2 position + H+ + cis-11-retinol in the cytosol. retinyl ester hydrolase (11-cis), no gene assigned.
- Phosphatidylcholine (homo sapiens) + Retinol => lysophosphatidylcholine (homo sapiens) + fatty acid retinol in the cytosol. Lecithin retinol acyltransferase, encoded by LRAT.
- Retinol <=> cis-13-retinol in the cytosol. retinol isomerase (13-cis), no gene assigned.
- NAD+ + cis-13-retinol <=> H+ + NADH + cis-13-retinal in the cytosol. retinol dehydrogenase (13-cis,NADH), encoded by RDH5.

Genes: GSTM1, RDH5, RDH13, RDH12, RDH11, RDH14, SDR16C5, PNPLA4, UGT1A8, UGT1A10, RDH16, RDH8, BCO1, RDH10, LRAT